One subsystem of v4.1.2 (Halion1/dFBA-Y.lipo), a genome-scale metabolic model of Yarrowia lipolytica: 52 reactions and 35 genes.

1. 2,3-diketo-5-methylthio-1-phosphopentane degradation reaction, EC 1.13.11.54, 3.1.3.77
   5-(methylsulfanyl)-2,3-dioxopentyl phosphate + 3 H2O -> 4-methylthio-2-oxobutanoate + formate + 6 H+ + phosphate  (cytoplasm)
   Genes: YALI0D16797g and YALI0A14498g
   Evidence: PMID 14506228
   Note: Reaction included due to orthology with S. cerevisiae gene, added by getModelFromHomology

2. 2-oxo-4-methyl-3-carboxypentanoate decarboxylation, EC 2.6.1.42
   (2S)-2-isopropyl-3-oxosuccinate + H+ -> 4-methyl-2-oxopentanoate + CO2  (cytoplasm)
   Genes: YALI0F19910g
   Note: Reaction included due to orthology and bidirectional BLAST with S. cerevisiae gene, added by getModelFromHomology

3. leucine transaminase, EC 2.6.1.42
   2-oxoglutarate + L-leucine <-> 4-methyl-2-oxopentanoate + L-glutamate  (cytoplasm)
   Genes: YALI0F19910g
   Evidence: PMID 9748245
   Note: Reaction included due to orthology and bidirectional BLAST with S. cerevisiae gene, added by getModelFromHomology

4. 2-aminoadipate transaminase, EC 2.6.1.39, 2.6.1.57, 2.6.1.7
   2-oxoadipic acid + L-glutamate <-> 2-oxoglutarate + L-2-aminoadipate  (cytoplasm)
   Genes: YALI0E08360g or YALI0E20977g or YALI0E28787g
   Evidence: PMID 10714900, 19342587
   Note: Reaction included due to orthology and bidirectional BLAST with S. cerevisiae gene, added by getModelFromHomology

5. aspartate transaminase, EC 2.6.1.1
   2-oxoglutarate + L-aspartate <-> L-glutamate + oxaloacetate  (cytoplasm)
   Genes: YALI0B02178g or YALI0F29337g
   Evidence: PMID 1859361
   Note: Reaction included due to bidirectional BLAST with S. cerevisiae gene, added by getModelFromHomology

6. gamma-glutamylcysteine synthetase, EC 6.3.2.2
   ATP + L-cysteine + L-glutamate -> ADP + H+ + L-gamma-glutamyl-L-cysteine + phosphate  (cytoplasm)
   Genes: YALI0E30129g
   Note: Reaction included due to orthology and bidirectional BLAST with S. cerevisiae gene, added by getModelFromHomology

7. glutathione synthetase, EC 6.3.2.3
   ATP + L-gamma-glutamyl-L-cysteine + L-glycine -> ADP + glutathione + H+ + phosphate  (cytoplasm)
   Genes: YALI0C17831g
   Note: Reaction included due to orthology and bidirectional BLAST with S. cerevisiae gene, added by getModelFromHomology

8. isoleucine transaminase, EC 2.6.1.42
   2-oxoglutarate + L-isoleucine <-> (S)-3-methyl-2-oxopentanoate + L-glutamate  (cytoplasm)
   Genes: YALI0F19910g
   Evidence: PMID 8798704
   Note: Reaction included due to orthology and bidirectional BLAST with S. cerevisiae gene, added by getModelFromHomology

9. phenylalanine transaminase, EC 2.6.1.39, 2.6.1.57
   2-oxoglutarate + L-phenylalanine <-> keto-phenylpyruvate + L-glutamate  (cytoplasm)
   Genes: YALI0E20977g
   Evidence: PMID 9491082, 9491083
   Note: Reaction included due to orthology and bidirectional BLAST with S. cerevisiae gene, added by getModelFromHomology

10. tyrosine transaminase, EC 2.6.1.39, 2.6.1.57
   3-(4-hydroxyphenyl)pyruvate + L-glutamate <-> 2-oxoglutarate + L-tyrosine  (cytoplasm)
   Genes: YALI0E20977g
   Evidence: PMID 9491082, 9491083
   Note: Reaction included due to orthology and bidirectional BLAST with S. cerevisiae gene, added by getModelFromHomology

11. L-erythro-4-hydroxyglutamate:2-oxoglutarate aminotransferase, EC 2.6.1.1
   2-oxoglutarate + erythro-4-hydroxy-L-glutamic acid -> L-glutamate + 4-hydroxy-2-oxoglutarate  (cytoplasm)
   Genes: YALI0B02178g or YALI0F29337g
   Note: Reaction included due to bidirectional BLAST with S. cerevisiae gene, added by getModelFromHomology

12. valine transaminase, EC 2.6.1.42
   2-oxoglutarate + L-valine <-> 3-methyl-2-oxobutanoate + L-glutamate  (cytoplasm)
   Genes: YALI0F19910g
   Evidence: PMID 9748245
   Note: Reaction included due to orthology and bidirectional BLAST with S. cerevisiae gene, added by getModelFromHomology

13. tryptophan transaminase, EC 2.6.1.39, 2.6.1.57
   2-oxoglutarate + L-tryptophan -> indole-3-pyruvate + L-glutamate  (cytoplasm)
   Genes: YALI0E20977g
   Evidence: PMID 9491082, 9491083
   Note: Reaction included due to orthology and bidirectional BLAST with S. cerevisiae gene, added by getModelFromHomology

14. malate dehydrogenase, cytoplasmic, EC 1.1.1.37
   (S)-malate + NAD <-> H+ + NADH + oxaloacetate  (cytoplasm)
   Genes: YALI0E14190g
   Evidence: PMID 11914276
   Note: Reaction included due to bidirectional BLAST with S. cerevisiae gene, added by getModelFromHomology

15. 2-oxo-4-methyl-3-carboxypentanoate decarboxylation, EC 2.6.1.42
   (2S)-2-isopropyl-3-oxosuccinate + H+ -> 4-methyl-2-oxopentanoate + CO2  (mitochondrion)
   Genes: YALI0D01265g
   Note: Reaction included due to orthology and bidirectional BLAST with S. cerevisiae gene, added by getModelFromHomology

16. leucine transaminase, EC 2.6.1.42
   2-oxoglutarate + L-leucine <-> 4-methyl-2-oxopentanoate + L-glutamate  (mitochondrion)
   Genes: YALI0D01265g
   Evidence: PMID 8798704
   Note: Reaction included due to orthology and bidirectional BLAST with S. cerevisiae gene, added by getModelFromHomology

17. aspartate transaminase, EC 2.6.1.1
   L-glutamate + oxaloacetate -> 2-oxoglutarate + L-aspartate  (mitochondrion)
   Genes: YALI0B02178g or YALI0F29337g
   Evidence: PMID 1482685
   Note: Reaction included due to orthology with S. cerevisiae gene

18. isoleucine transaminase, EC 2.6.1.42
   2-oxoglutarate + L-isoleucine <-> (S)-3-methyl-2-oxopentanoate + L-glutamate  (mitochondrion)
   Genes: YALI0D01265g
   Evidence: PMID 8798704
   Note: Reaction included due to orthology and bidirectional BLAST with S. cerevisiae gene, added by getModelFromHomology

19. valine transaminase, mitochondiral, EC 2.6.1.42
   2-oxoglutarate + L-valine <-> 3-methyl-2-oxobutanoate + L-glutamate  (mitochondrion)
   Genes: YALI0D01265g
   Evidence: PMID 9748245
   Note: Reaction included due to orthology and bidirectional BLAST with S. cerevisiae gene, added by getModelFromHomology

20. L-erythro-4-hydroxyglutamate:2-oxoglutarate aminotransferase, EC 2.6.1.1
   2-oxoglutarate + erythro-4-hydroxy-L-glutamic acid -> L-glutamate + 4-hydroxy-2-oxoglutarate  (mitochondrion)
   Genes: YALI0B02178g or YALI0F29337g
   Note: Reaction included due to orthology with S. cerevisiae gene

21. aspartate kinase, EC 2.7.2.4
   ATP + L-aspartate -> 4-phospho-L-aspartate + ADP  (cytoplasm)
   Genes: YALI0D11704g
   Evidence: PMID 9315655
   Note: Reaction included due to orthology and bidirectional BLAST with S. cerevisiae gene, added by getModelFromHomology

22. aspartate-semialdehyde dehydrogenase, EC 1.2.1.11
   4-phospho-L-aspartate + H+ + NADPH -> L-aspartate 4-semialdehyde + NADP(+) + phosphate  (cytoplasm)
   Genes: YALI0D13596g
   Evidence: PMID 2570346
   Note: Reaction included due to orthology and bidirectional BLAST with S. cerevisiae gene, added by getModelFromHomology

23. homoserine dehydrogenase (NADH), EC 1.1.1.3
   H+ + L-aspartate 4-semialdehyde + NADH -> L-homoserine + NAD  (cytoplasm)
   Genes: YALI0D01089g
   Evidence: PMID 8500624, 11341914
   Note: Reaction included due to orthology and bidirectional BLAST with S. cerevisiae gene, added by getModelFromHomology

24. homoserine O-trans-acetylase, EC 2.3.1.31
   acetyl-CoA + L-homoserine -> CoA + O-acetyl-L-homoserine  (cytoplasm)
   Genes: YALI0E00836g
   Evidence: PMID 16232856
   Note: Reaction included due to orthology and bidirectional BLAST with S. cerevisiae gene, added by getModelFromHomology

25. cystathionine gamma-synthase, EC 2.5.1.48
   L-cysteine + O-acetyl-L-homoserine -> acetate + H+ + L-cystathionine  (cytoplasm)
   Genes: YALI0D17402g
   Evidence: PMID 10821189
   Note: Reaction included due to orthology and bidirectional BLAST with S. cerevisiae gene, added by getModelFromHomology

26. cystathionine b-lyase, EC 4.4.1.8
   H2O + L-cystathionine -> ammonium + L-homocysteine + pyruvate  (cytoplasm)
   Genes: YALI0D00605g
   Evidence: PMID 10922376
   Note: Reaction included due to orthology and bidirectional BLAST with S. cerevisiae gene, added by getModelFromHomology

27. 5-methyltetrahydropteroyltriglutamate-homocysteine S-methyltransferase, EC 2.1.1.14
   5-methyltetrahydropteroyltri-L-glutamic acid + L-homocysteine -> L-methionine + tetrahydropteroyltri-L-glutamic acid  (cytoplasm)
   Genes: YALI0E12683g
   Evidence: PMID 3542720
   Note: Reaction included due to orthology and bidirectional BLAST with S. cerevisiae gene, added by getModelFromHomology

28. methionine adenosyltransferase, EC 2.5.1.6
   ATP + H2O + L-methionine -> diphosphate + phosphate + S-adenosyl-L-methionine  (cytoplasm)
   Genes: YALI0B14509g
   Evidence: PMID 194884
   Note: Reaction included due to orthology and bidirectional BLAST with S. cerevisiae gene, added by getModelFromHomology

29. adenosylmethionine decarboxylase, EC 4.1.1.50
   H+ + S-adenosyl-L-methionine -> CO2 + S-adenosylmethioninamine  (cytoplasm)
   Genes: YALI0E20361g
   Evidence: PMID 3087344
   Note: Reaction included due to orthology with S. cerevisiae gene, added by getModelFromHomology

30. spermidine synthase, EC 2.5.1.16
   putrescine + S-adenosylmethioninamine -> 5'-S-methyl-5'-thioadenosine + H+ + spermidine  (cytoplasm)
   Genes: YALI0E04763g or YALI0E33143g

31. 5'-methylthioadenosine phosphorylase, EC 2.4.2.28
   5'-S-methyl-5'-thioadenosine + phosphate -> adenine + S-methyl-5-thio-alpha-D-ribose 1-phosphate  (cytoplasm)
   Genes: YALI0B13420g
   Evidence: PMID 14506228
   Note: Reaction included due to orthology and bidirectional BLAST with S. cerevisiae gene, added by getModelFromHomology

32. spermine synthase, EC 2.5.1.22
   S-adenosylmethioninamine + spermidine -> 5'-S-methyl-5'-thioadenosine + H+ + spermine  (cytoplasm)
   Genes: YALI0E04763g or YALI0E33143g

33. homocysteine S-methyltransferase, EC 2.1.1.10
   L-homocysteine + S-adenosyl-L-methionine -> H+ + L-methionine + S-adenosyl-L-homocysteine  (cytoplasm)
   Genes: YALI0F25641g
   Evidence: PMID 11013242
   Note: Reaction included due to orthology with S. cerevisiae gene, added by getModelFromHomology

34. adenosylhomocysteinase, EC 3.3.1.1
   H2O + S-adenosyl-L-homocysteine -> adenosine + L-homocysteine  (cytoplasm)
   Genes: YALI0F11759g
   Evidence: PMID 15556636
   Note: Reaction included due to orthology and bidirectional BLAST with S. cerevisiae gene, added by getModelFromHomology

35. cystathionine beta-synthase, EC 4.2.1.22
   L-homocysteine + L-serine -> H2O + L-cystathionine  (cytoplasm)
   Genes: YALI0E09108g
   Evidence: PMID 10766767
   Note: Reaction included due to orthology and bidirectional BLAST with S. cerevisiae gene, added by getModelFromHomology

36. cystathionine g-lyase, EC 4.4.1.1
   H2O + L-cystathionine -> 2-oxobutanoate + ammonium + L-cysteine  (cytoplasm)
   Genes: YALI0D00605g or YALI0F05874g
   Evidence: PMID 1577698

37. O-succinylhomoserine lyase (L-cysteine), EC 4.4.1.1
   L-cysteine + O-succinyl-L-homoserine <-> H+ + L-cystathionine + succinate  (cytoplasm)
   Genes: YALI0D00605g or YALI0F05874g
   Evidence: PMID 8511969

38. methionine synthase, EC 2.1.1.14
   5-methyltetrahydrofolate + L-homocysteine -> H+ + L-methionine + THF  (cytoplasm)
   Genes: YALI0E12683g
   Evidence: PMID 16083849
   Note: Reaction included due to orthology and bidirectional BLAST with S. cerevisiae gene, added by getModelFromHomology

39. O-acetylhomoserine (thiol)-lyase, EC 2.5.1.47, 2.5.1.49
   methanethiol + O-acetyl-L-homoserine -> acetate + H+ + L-methionine  (cytoplasm)
   Genes: YALI0D25168g
   Evidence: PMID 15042590
   Note: Reaction included due to orthology and bidirectional BLAST with S. cerevisiae gene, added by getModelFromHomology

40. O-acetylhomoserine (thiol)-lyase, EC 2.5.1.47, 2.5.1.49
   hydrogen sulfide + O-acetyl-L-homoserine -> acetate + H+ + L-homocysteine  (cytoplasm)
   Genes: YALI0D25168g
   Evidence: PMID 15042590
   Note: Reaction included due to orthology and bidirectional BLAST with S. cerevisiae gene, added by getModelFromHomology

41. homoserine dehydrogenase (NADP), EC 1.1.1.3
   H+ + L-aspartate 4-semialdehyde + NADPH -> L-homoserine + NADP(+)  (cytoplasm)
   Genes: YALI0D01089g
   Evidence: PMID 8500624
   Note: Reaction included due to orthology and bidirectional BLAST with S. cerevisiae gene, added by getModelFromHomology

42. cysteine synthase, EC 2.5.1.47, 2.5.1.49
   hydrogen sulfide + O-acetyl-L-serine -> acetate + H+ + L-cysteine  (cytoplasm)
   Genes: YALI0D25168g
   Evidence: PMID 21623372, 7765825
   Note: Reaction included due to orthology and bidirectional BLAST with S. cerevisiae gene, added by getModelFromHomology

43. L-serine deaminase, EC 4.3.1.17, 4.3.1.19
   L-serine -> ammonium + pyruvate  (cytoplasm)
   Genes: YALI0E10307g
   Evidence: PMID 2194168
   Note: Reaction included due to bidirectional BLAST with S. cerevisiae gene, added by getModelFromHomology

44. L-threonine deaminase, EC 4.3.1.17, 4.3.1.19
   L-threonine -> 2-oxobutanoate + ammonium  (cytoplasm)
   Genes: YALI0E10307g
   Evidence: PMID 1628804
   Note: Reaction included due to bidirectional BLAST with S. cerevisiae gene, added by getModelFromHomology

45. malate dehydrogenase, EC 1.1.1.37
   (S)-malate + NAD <-> H+ + NADH + oxaloacetate  (mitochondrion)
   Genes: YALI0D16753g or YALI0E14190g
   Evidence: PMID 9175438

46. malate dehydrogenase, peroxisomal, EC 1.1.1.37
   (S)-malate + NAD <-> H+ + NADH + oxaloacetate  (peroxisome)
   Genes: YALI0D16753g or YALI0E14190g
   Evidence: PMID 9175438
   Note: Reaction included due to bidirectional BLAST with S. cerevisiae gene, added by getModelFromHomology

47. aspartate transaminase, EC 2.6.1.1
   2-oxoglutarate + L-aspartate <-> L-glutamate + oxaloacetate  (peroxisome)
   Genes: YALI0B02178g or YALI0F29337g
   Evidence: PMID 9288922
   Note: Reaction included due to bidirectional BLAST with S. cerevisiae gene, added by getModelFromHomology

48. tyrosine transaminase, EC 2.6.1.1
   3-(4-hydroxyphenyl)pyruvate + L-glutamate -> 2-oxoglutarate + L-tyrosine  (peroxisome)
   Genes: YALI0B02178g or YALI0F29337g
   Note: Reaction included due to bidirectional BLAST with S. cerevisiae gene, added by getModelFromHomology

49. L-erythro-4-hydroxyglutamate:2-oxoglutarate aminotransferase, EC 2.6.1.1
   2-oxoglutarate + erythro-4-hydroxy-L-glutamic acid -> 4-hydroxy-2-oxoglutarate + L-glutamate  (peroxisome)
   Genes: YALI0B02178g or YALI0F29337g
   Note: Reaction included due to bidirectional BLAST with S. cerevisiae gene, added by getModelFromHomology

50. purine-nucleoside phosphorylase, EC 2.4.2.1, 2.4.2.28, 3.2.2.3
   nicotinamide ribose + phosphate -> alpha-D-ribose 1-phosphate + H+ + nicotinamide  (cytoplasm)
   Genes: YALI0F03597g and YALI0B13420g and YALI0F30129g
   Evidence: PMID 17482543
   Note: Reaction included due to orthology and bidirectional BLAST with S. cerevisiae gene, added by getModelFromHomology

51. O-succinylhomoserine lyase (elimination), EC 2.5.1.48
   O-succinyl-L-homoserine -> 2-oxobutanoate + ammonium + succinate  (cytoplasm)
   Genes: YALI0C22088g or YALI0D17402g
   Note: Reaction curated by previous model reconstruction (iNL895, iYL619_PCP, etc.)

52. L-Serine hydro-lyase, EC 4.3.1.17
   L-serine -> H2O + dehydroalanine  (cytoplasm)
   Genes: YALI0E10307g or YALI0B16214g
   Note: Reaction included from KEGG

Subsystem: Cysteine and methionine metabolism